palmitoleate biosynthesis I (from (5Z)-dodec-5-enoate) in an organism or community that the file does not name
Subsystem of CFT073 (PaulineGHG/aucomana), a genome-scale metabolic model of an organism or community that the file does not name. It holds 6 reactions and 5 genes.

1. RXN-10654
   a (5Z)-dodec-5-enoyl-[acp] + a malonyl-[acp] + H+ => a (7Z)-3-oxotetradec-7-enoyl-[acp] + a soluble [acyl-carrier protein] + CO2  (cytosol)
   Genes: (c1365) or (c1360) or (c2869)

2. RXN-10656
   a (3R,7Z)-3-hydroxytetradec-7-enoyl-[acp] => a (2E,7Z)-tetradeca-2,7-dienoyl-[acp] + H2O  (cytosol)
   Genes: c1090

3. RXN-10657
   a (2E,7Z)-tetradeca-2,7-dienoyl-[acp] + NADH + H+ => a (7Z)-tetradec-7-enoyl-[acp] + NAD+  (cytosol)
   Genes: c1759

4. RXN-10658
   a (7Z)-tetradec-7-enoyl-[acp] + a malonyl-[acp] + H+ => a (9Z)-3-oxohexadec-9-enoyl-[acp] + a soluble [acyl-carrier protein] + CO2  (cytosol)
   Genes: (c1365) or (c1360) or (c2869)

5. RXN-10660
   a (3R,9Z)-3-hydroxyhexadec-9-enoyl-[acp] => a (2E,9Z)-hexadeca-2,9-dienoyl-[acp] + H2O  (cytosol)
   Genes: c1090

6. RXN-10661
   a (2E,9Z)-hexadeca-2,9-dienoyl-[acp] + NADH + H+ => a palmitoleoyl-[acp] + NAD+  (cytosol)
   Genes: c1759